One subsystem of Achromobacter xylosoxidans GCA_001299415.1 (cristalzucsd/Achromobacter_xylosoxidans), a genome-scale metabolic model of Achromobacter xylosoxidans: 9 reactions and 8 genes.
The model file names no subsystems; reactions are grouped by the subsystem or pathway that their identifiers have in BiGG, VMH, KEGG or MetaCyc, so a group may be only a fragment of its pathway.

1. Alanine racemase, EC 5.1.1.1
   L-Alanine <-> D-Alanine  (cytoplasm)
   Genes: G_CUK17716__46__1 [CUK17716.1] or G_CUJ93403__46__1 [CUJ93403.1]

2. D-Amino acid dehydrogenase, EC 1.4.99.1
   H2O + D-Alanine + FAD -> FADH2 + Ammonium + Pyruvate  (cytoplasm)
   Genes: G_CUK01015__46__1 [CUK01015.1]

3. L-alanine transaminase, EC 2.6.1.2
   2-Oxoglutarate + L-Alanine <-> L-Glutamate + Pyruvate  (cytoplasm)
   Genes: G_CUJ81814__46__1 [CUJ81814.1]

4. Aspartate transaminase, EC 2.6.1.1
   2-Oxoglutarate + L-Aspartate <-> L-Glutamate + Oxaloacetate  (cytoplasm)
   Genes: G_CUJ94266__46__1 [CUJ94266.1] or G_CUJ94266__46__1 [CUJ94266.1]

5. L-asparaginase, EC 3.5.1.38, 3.5.5.4, 3.5.1.1
   H2O + L-Asparagine -> Ammonium + L-Aspartate  (periplasm)
   Genes: G_CUK10999__46__1 [CUK10999.1]

6. L-aspartase, EC 4.3.1.1
   L-Aspartate -> Ammonium + Fumarate  (cytoplasm)
   Genes: G_CUJ87571__46__1 [CUJ87571.1]

7. L-asparaginase, EC 3.5.1.38, 3.5.5.4, 3.5.1.1
   H2O + L-Asparagine -> L-Aspartate + Ammonium  (cytoplasm)
   Genes: G_CUK10999__46__1 [CUK10999.1]

8. Asparagine synthetase, EC 6.3.1.1, 6.3.5.4
   L-Aspartate + Ammonium + ATP -> H+ + Diphosphate + AMP + L-Asparagine  (cytoplasm)
   Genes: G_CUK03086__46__1 [CUK03086.1]

9. Asparagine synthase (glutamine-hydrolysing), EC 6.3.5.4
   L-Aspartate + ATP + L-Glutamine + H2O -> H+ + Diphosphate + L-Glutamate + AMP + L-Asparagine  (cytoplasm)
   Genes: G_CUK03086__46__1 [CUK03086.1]

Subsystem: Alanine and Aspartate Metabolism